One subsystem of Hyphomicrobium-nitrativorans (paromita98/RECONSTRUCTION-OF-GENOME-SCALE-METABOLIC-MODEL), a genome-scale metabolic model of Hyphomicrobium nitrativorans: 3 reactions and 3 genes.

reaction | equation | compartment | EC | gene rule | PMID
3-oxoadipate:NAD+ oxidoreductase | H+ + NADH + Maleylacetate -> NAD + 3-Oxoadipate | cytosol | 1.3.1.32 | NC_022997_1_1481145_1479736 or NC_022997_1_2173845_2172439 or NC_022997_1_2652127_2653641 | -
3-oxoadipate:NADP+ oxidoreductase | H+ + NADPH + Maleylacetate -> NADP + 3-Oxoadipate | cytosol | 1.3.1.32 | NC_022997_1_1481145_1479736 or NC_022997_1_2173845_2172439 or NC_022997_1_2652127_2653641 | -
maleylacetate reductase | H+ + NADH + 5-Methylmaleylacetate -> NAD + 2-Methyl-3-oxoadipate | cytosol | 1.3.1.32 | NC_022997_1_1481145_1479736 or NC_022997_1_2173845_2172439 or NC_022997_1_2652127_2653641 | -

Genes: NC_022997_1_1481145_1479736, NC_022997_1_2173845_2172439, NC_022997_1_2652127_2653641

Subsystem: 3-chlorocatechol degradation II (ortho)